One subsystem of Gut microbiome atlas model msp_0893, a genome-scale metabolic model of Faecalibacterium prausnitzii 2 (metagenomic species pangenome msp_0893): 6 reactions.
The model file names no subsystems; reactions are grouped by the subsystem or pathway that their identifiers have in BiGG, VMH, KEGG or MetaCyc, so a group may be only a fragment of its pathway.

reaction | equation | compartment | EC | gene rule | PMID
chorismate:L-glutamine aminotransferase | L-Glutamine + Chorismate -> L-Glutamate + ADC | cytosol | 2.6.1.85 | - | -
Tetrahydrofolate:L-glutamate gamma-ligase (ADP-forming) | ATP + L-Glutamate + Tetrahydrofolate -> ADP + Phosphate + H+ + THF-L-glutamate | cytosol | 6.3.2.17 | - | -
7,8-dihydropteroate:L-glutamate ligase (ADP-forming) | ATP + L-Glutamate + Dihydropteroate -> ADP + Phosphate + H+ + Dihydrofolate | cytosol | 6.3.2.12, 6.3.2.17 | - | -
2-Amino-4-hydroxy-6-hydroxymethyl-7,8-dihydropteridine:4- | ABEE + 6-hydroxymethyl dihydropterin -> H2O + Dihydropteroate | cytosol | 2.5.1.15 | - | -
2-Amino-4-hydroxy-6-hydroxymethyl-7,8-dihydropteridine- | ABEE + 2-Amino-4-hydroxy-6-hydroxymethyl-7-8-dihydropteridinediphosphate -> PPi + Dihydropteroate | cytosol | 2.5.1.15 | - | -
2-Amino-4-hydroxy-6-(erythro-1,2,3-trihydroxypropyl) | 3 H2O + 7,8-Dihydroneopterin 3'-triphosphate -> 3 Phosphate + 3 H+ + Dihydroneopterin | cytosol | 3.1.3.1 | - | -

Subsystem: Folate biosynthesis